One subsystem of AGORA2 Yersinia enterocolitica subsp palearctica YO527, a genome-scale metabolic model of Yersinia enterocolitica subsp palearctica YO527, version 2.01: 28 reactions and 47 genes.

1. S-(2-Hydroxyacyl)glutathione hydrolase
   H2O + S-(2-Hydroxyacyl)glutathione ⇌ 2-Hydroxy carboxylate + Reduced glutathione  (cytosol)
   Genes: WP_005157100.1

2. Lactoylglutathione Lyase, EC 4.4.1.5
   Reduced glutathione + methylglyoxal → (R)-S-lactoylglutathionate(1-)  (cytosol)
   Genes: YEPO527_RS18630 or WP_005165939.1
   Rhea 19072; KEGG R02530; MetaNetX MNXR100355

3. Hydroxyacylglutathione Hydrolase, EC 3.1.2.6
   H2O + (R)-S-lactoylglutathionate(1-) → Reduced glutathione + H+ + D-lactate  (cytosol)
   Genes: (YEPO527_RS16765 or WP_023160877.1) or WP_005157100.1
   Rhea 25248; KEGG R01736; MetaNetX MNXR100353

4. D-Lactate dehydrogenase irreversible, EC 1.1.2.4, 1.1.2.5
   2 Ferricytochrome c + D-lactate → 2 Ferrocytochrome C + 2 H+ + Pyruvate  (cytosol)
   Genes: YEPO527_RS18370
   MetaNetX MNXR68632

5. acetylenedicarboxylate carboxy-lyase (pyruvate-forming)
   Acetylenedicarboxylate + H2O + H+ ⇌ CO2 + Pyruvate  (cytosol)
   Genes: WP_005157727.1

6. D-Lactate Dehydrogenase, EC 1.1.1.28
   D-lactate + NAD+ ⇌ H+ + NADH + Pyruvate  (cytosol)
   Genes: YEPO527_RS18370 or YEPO527_RS18370
   Rhea 16372; KEGG R00704; MetaNetX MNXR101037

7. pyruvate formate lyase, EC 2.3.1.54
   CoA + Pyruvate → Acetyl-CoA + Formate  (cytosol)
   Genes: (YEPO527_RS06035 or YEPO527_RS16445 or YEPO527_RS16910) or (YEPO527_RS06030 or YEPO527_RS10585 or YEPO527_RS21610)
   MetaNetX MNXR4175

8. acetaldehyde dehydrogenase (acetylating), EC 1.2.1.10
   Acetaldehyde + CoA + NAD+ ⇌ Acetyl-CoA + H+ + NADH  (cytosol)
   Genes: YEPO527_RS19420
   MetaNetX MNXR353

9. Acetyl-CoA:carbon-dioxide ligase (ADP-forming), EC 6.4.1.2
   Acetyl-CoA + Carboxybiotin-carboxyl-carrier protein → Holocarboxylase (biotin covalent bound to Lys residue of apoC) + Malonyl-CoA  (cytosol)
   Genes: YEPO527_RS09510 and YEPO527_RS07180
   MetaNetX MNXR48676

10. Pyruvate-flavodoxin oxidoreductase (EC 1.2.7.-), EC 1.2.7.1
   Acetyl-CoA + CO2 + Reduced ferredoxin ⇌ CoA + Oxidized ferredoxin + H+ + Pyruvate  (cytosol)
   Genes: YEPO527_RS18390
   MetaNetX MNXR84837

11. pyruvate oxidase, EC 1.2.2.2
   H2O + Pyruvate + Ubiquinone-8 → Acetate + CO2 + Ubiquinol-8  (cytosol)
   Genes: YEPO527_RS10475
   MetaNetX MNXR55841

12. acetate kinase, EC 2.7.2.1
   Acetate + ATP ⇌ Acetyl phosphate + ADP  (cytosol)
   Genes: (WP_005159186.1 or WP_013649637.1 or YEPO527_RS09625 or YEPO527_RS16915) or WP_020282450.1
   MetaNetX MNXR390

13. acylphosphatase (2), EC 3.6.1.7
   Acetyl phosphate + H2O → Acetate + H+ + phosphate  (cytosol)
   Genes: YEPO527_RS11100
   MetaNetX MNXR461

14. phosphotransacetylase, EC 2.3.1.8
   Acetyl-CoA + phosphate ⇌ Acetyl phosphate + CoA  (cytosol)
   Genes: WP_005159185.1 or YEPO527_RS09620
   MetaNetX MNXR4502

15. pyruvate decarboxylase, EC 4.1.1.1
   H+ + Pyruvate → Acetaldehyde + CO2  (cytosol)
   Genes: YEPO527_RS15390 or YEPO527_RS15390
   MetaNetX MNXR4550

16. pyruvate oxidase, EC 1.2.3.3
   H+ + O2 + phosphate + Pyruvate → Acetyl phosphate + CO2 + Hydrogen peroxide  (cytosol)
   Genes: WP_013650106.1
   MetaNetX MNXR4372

17. D-lactate dehydrogenase, EC 1.1.2.4
   D-lactate + Ubiquinone-8 → Pyruvate + Ubiquinol-8  (cytosol)
   Genes: YEPO527_RS18370
   MetaNetX MNXR69308

18. aldehyde dehydrogenase (aminoacetaldehyde, nad[c]), EC 1.2.1.3
   Aminoacetaldehyde + H2O + NAD+ ⇌ Glycine + 2 H+ + NADH  (cytosol)
   Genes: WP_005162909.1
   MetaNetX MNXR27865

19. (R)-Acetoin racemase
   (R)-Acetoin ⇌ (S)-Acetoin  (cytosol)
   Genes: WP_005159708.1 or YEPO527_RS07710

20. 2-Oxogluterate synthase, EC 1.2.4.2, 1.8.1.4, 2.3.1.61
   CO2 + NADH + Succinyl-CoA → 2-Oxoglutarate + CoA + NAD+  (cytosol)
   Genes: YEPO527_RS01605 or YEPO527_RS01610
   MetaNetX MNXR595

21. alcohol dehydrogenase (glycerol), EC 1.1.1.1
   D-Glyceraldehyde + H+ + NADH ⇌ Glycerol + NAD+  (cytosol)
   Genes: YEPO527_RS14950 or YEPO527_RS19420 or WP_005159767.1
   MetaNetX MNXR68334

22. 2-Hydroxyethylenedicarboxylate hydro-lyase
   enol-Oxaloacetate ⇌ Acetylenedicarboxylate + H2O  (cytosol)
   Genes: WP_005157727.1

23. S lactate acetaldehyde lyase formate forming
   L-lactate → Acetaldehyde + Formate  (cytosol)
   Genes: YEPO527_RS05680 or YEPO527_RS10360

24. Malic Enzyme (NADP), EC 1.1.1.40
   L-malate + NADP+ → CO2 + NADPH + Pyruvate  (cytosol)
   Genes: YEPO527_RS15650
   Rhea 18256; KEGG R00216; MetaNetX MNXR101443

25. Dihydroxyacetone phosphotransferase, EC 2.7.1.121
   glycerone + Phosphoenolpyruvate → Dihydroxyacetone phosphate + Pyruvate  (cytosol)
   Genes: YEPO527_RS05530 or YEPO527_RS05530 or YEPO527_RS05530 or YEPO527_RS05525 or YEPO527_RS05530 or YEPO527_RS05520
   MetaNetX MNXR1539

26. Methylglyoxal Synthase, EC 4.2.3.3
   Dihydroxyacetone phosphate → methylglyoxal + phosphate  (cytosol)
   Genes: YEPO527_RS11065 or WP_005160079.1
   Rhea 17940; KEGG R01016; MetaNetX MNXR101551

27. phosphoenolpyruvate carboxylase, EC 4.1.1.31
   CO2 + H2O + Phosphoenolpyruvate → H+ + Oxaloacetate + phosphate  (cytosol)
   Genes: WP_005163850.1 or YEPO527_RS21005

28. Pyrophosphate:oxaloacetate carboxy-lyase (transphosphorylating)
   Oxaloacetate + Diphosphate → CO2 + Phosphoenolpyruvate + phosphate  (cytosol)
   Genes: WP_005161631.1 or YEPO527_RS18985
   MetaNetX MNXR6073

Genes: WP_005157100.1, WP_005162909.1, YEPO527_RS19420, YEPO527_RS09510, YEPO527_RS07180, WP_005159186.1, WP_013649637.1, YEPO527_RS09625, YEPO527_RS16915, WP_020282450.1, WP_005157727.1, WP_005159708.1, YEPO527_RS07710, YEPO527_RS11100, YEPO527_RS01605, YEPO527_RS01610, YEPO527_RS14950, WP_005159767.1, YEPO527_RS05530, YEPO527_RS05525, YEPO527_RS05520, YEPO527_RS18370, YEPO527_RS16765, WP_023160877.1, YEPO527_RS05680, YEPO527_RS10360, YEPO527_RS18630, WP_005165939.1, YEPO527_RS15650, YEPO527_RS11065, WP_005160079.1, YEPO527_RS06035, YEPO527_RS16445, YEPO527_RS16910, YEPO527_RS06030, YEPO527_RS10585, YEPO527_RS21610, YEPO527_RS18390, YEPO527_RS10475, WP_005163850.1, YEPO527_RS21005, WP_005161631.1, YEPO527_RS18985, WP_005159185.1, YEPO527_RS09620, YEPO527_RS15390, WP_013650106.1

Subsystem: Pyruvate metabolism